Lactobacillus jensenii strain SNUV360 (Tjmoutinho/Lactobacillus): Benzoate degradation
Organism: Lactobacillus jensenii
3 reactions and 2 genes.
The model file names no subsystems; reactions are grouped by the subsystem or pathway that their identifiers have in BiGG, VMH, KEGG or MetaCyc, so a group may be only a fragment of its pathway.

reaction | equation | compartment | EC | gene rule | PMID
(S)-3-Hydroxybutanoyl-CoA:NADP+ oxidoreductase | NADP + (S)-3-Hydroxybutyryl-CoA ⇌ NADPH + H+ + Acetoacetyl-CoA | cytosol | 1.1.1.157 | 109790__SBML_DOT!SBML_DOT__peg_._1370 or 109790__SBML_DOT!SBML_DOT__peg_._1370 | -
4-Carboxymuconolactone carboxy-lyase | H+ + 4-Carboxymuconolactone → CO2 + 3-oxoadipate-enol-lactone | cytosol | 4.1.1.44 | 109790__SBML_DOT!SBML_DOT__peg_._1185 | -
4-hydroxybenzoate,NADPH:oxygen oxidoreductase (1-hydroxylating, decarboxylating) | H2O + NADP + CO2 + Quinol → NADPH + O2 + 2 H+ + 4-Hydroxybenzoate | cytosol | 1.14.13.64 | - | -

Genes: 109790__SBML_DOT!SBML_DOT__peg_._1370, 109790__SBML_DOT!SBML_DOT__peg_._1185